# Sulfur relay system - Helicobacter pylori Lithuania75
KEGG pathway hph04122
Organism: Helicobacter pylori Lithuania75 (Prokaryotes > Bacteria > Campylobacterota > Helicobacter)
Derived from the reference map by orthology, which does not show that the pathway is active here.
Class: Genetic Information Processing > Folding, sorting and degradation

Ubiquitin and ubiquitin-like proteins (Ubls) are signalling messengers that control many cellular functions, such as cell proliferation, apoptosis, and DNA repair. It is suggested that Ub-protein modification evolved from prokaryotic sulfurtransfer systems. Molybdenum cofactor (Moco) and thiamin are sulfur-containing cofactors whose biosynthesis includes a key sulfur transfer step that uses unique sulfur carrier proteins, MoaD and ThiS. Ubiquitin, MoaD, and ThiS are all structurally related proteins whose C-termini are activated through adenylation by homologous E1-like enzymes. s2T biosynthesis may share similar chemistry with Moco and thiamin synthesis. In Saccharomyces cerevisiae, Urm1 and Uba4 function as part of a ubl protein conjugation system, though they have sequence homology to bacterial sulfur-transfer enzymes and the ability to function in sulfur transfer.

## Interactions and regulation (reference wiring, genes placed by orthology)
* HPLT_04045 [moaD] activates HPLT_04040 [MOCS2B].

## Genes
* HPLT_01155: cysteine desulfurase [K04487; EC 2.8.1.7]
* mnmA (HPLT_06700): tRNA-specific 2-thiouridylase MnmA [K00566; EC 2.8.1.13]
* HPLT_00060: hypothetical protein [K00566; EC 2.8.1.13]
* HPLT_04040: molybdopterin converting factor, subunit 2 [K03635; EC 2.8.1.12]
* moaA (HPLT_03870): molybdenum cofactor biosynthesis protein A [K03639; EC 4.1.99.22]
* HPLT_04045: molybdopterin converting factor, subunit 1 (moaD) [K03636]
* moaC (HPLT_04030): molybdenum cofactor biosynthesis protein MoaC [K03637; EC 4.6.1.17]
* mogA (HPLT_04035): molybdenum cofactor biosynthesis protein MogA [K03831; EC 2.7.7.75]
